One subsystem of Path2Models BMID000000140769, a genome-scale metabolic model of Shigella flexneri 2a str. 2457T: 23 reactions and 48 genes.
The model assigns no subsystems; reactions are grouped by the KEGG pathway of their KEGG reaction, so a group may be only a fragment of its pathway. Arrows are two-way because the pipeline did not curate directions.

reaction | equation | compartment | EC | gene rule | PMID
Butanoyl-CoA:oxygen 2-oxidoreductase | H(+) + crotonoyl-CoA(4-) + FADH2 <-> H(+) + butanoyl-CoA + FAD | intracellular | 1.3.3.6, 1.3.8.1, 1.3.8.7, 1.3.99.-, 1.3.99.2, 1.3.99.3 | S0292 | -
butanal:NAD+ oxidoreductase (CoA-acylating) | H(+) + NADH(2-) + butanoyl-CoA <-> butanal + CoA + NAD(+) | intracellular | 1.2.1.10, 1.2.1.57 | S1326 | -
R03544 | H(+) + NADH(2-) + butanal <-> butan-1-ol + NAD(+) | intracellular | 1.1.1.- | - | -
(S)-3-Hydroxybutanoyl-CoA:NAD+ oxidoreductase | H(+) + NADH(2-) + acetoacetyl-CoA(4-) <-> (S)-3-hydroxybutanoyl-CoA(4-) + NAD(+) | intracellular | 1.1.1.157, 1.1.1.211, 1.1.1.35 | S2554 or S3830 | -
(S)-3-Hydroxybutanoyl-CoA hydro-lyase | H2O + crotonoyl-CoA(4-) <-> (S)-3-hydroxybutanoyl-CoA(4-) | intracellular | 4.2.1.-, 4.2.1.116, 4.2.1.17, 4.2.1.55 | S2554 or S3830 | -
(S)-3-Hydroxybutanoyl-CoA 3-epimerase | (R)-3-hydroxybutanoyl-CoA(4-) <-> (S)-3-hydroxybutanoyl-CoA(4-) | intracellular | 5.1.2.3 | S2554 or S3830 | -
(S)-3-Hydroxybutanoyl-CoA:NADP+ oxidoreductase | H(+) + acetoacetyl-CoA(4-) + NADPH <-> (S)-3-hydroxybutanoyl-CoA(4-) + NADP(+) | intracellular | 1.1.1.157, 1.1.1.35 | S2554 or S3830 | -
Succinate-semialdehyde:NADP+ oxidoreductase | 2 H(+) + succinate(2-) + NADPH <-> 4-oxobutanoate + H2O + NADP(+) | intracellular | 1.2.1.16, 1.2.1.79 | - | -
4-aminobutanoate:2-oxoglutarate aminotransferase | 4-oxobutanoate + L-glutamate <-> 4-aminobutanoate + 2-oxoglutarate | intracellular | 2.6.1.19 | S1389 or S2874 or MetaCyc_GABT_MONOMER or MetaCyc_GOAG_MONOMER | -
L-glutamate 1-carboxy-lyase (4-aminobutanoate-forming) | H(+) + L-glutamate <-> CO(2) + 4-aminobutanoate | intracellular | 4.1.1.15, 4.1.1.19 | S1867 or S4173 or MetaCyc_GADA_MONOMER or MetaCyc_GADB_MONOMER | -
4-aminobutyrate transaminase (pyruvate dependent) | 4-oxobutanoate + L-alanine zwitterion <-> 4-aminobutanoate + pyruvate | intracellular | 2.6.1.-, 2.6.1.96 | S1389 or S2874 or MetaCyc_GABT_MONOMER | -
pyruvate:pyruvate acetaldehydetransferase (decarboxylating) | H(+) + 2 pyruvate <-> CO(2) + 2-acetyllactate | intracellular | 2.2.1.6, 4.1.3.18 | S0074 or S0075 or S3915 or S3917 or S3977 or S3978 or MetaCyc_ILVB_MONOMER or MetaCyc_ILVN_MONOMER or MetaCyc_ILVG_MONOMER or MetaCyc_ILVM_MONOMER or MetaCyc_ILVH_MONOMER or MetaCyc_ILVI_MONOMER | -
pyruvate:ferredoxin 2-oxidoreductase (CoA-acetylating) | H(+) + CO(2) + reduced ferredoxin + acetyl-CoA(4-) <-> CoA + oxidized ferredoxin + pyruvate | intracellular | 1.2.7.-, 1.2.7.1 | S0113 or S0114 or S0115 or S0816 or S0962 or S3366 or S3718 or S1451 | -
Acetyl-CoA:formate C-acetyltransferase | CoA + pyruvate <-> acetyl-CoA(4-) + formate | intracellular | 1.97.1.4, 2.3.1.54 | S0816 or S0962 or S3366 or S3718 or S0113 or S0114 or S0115 or MetaCyc_YBIY_MONOMER or MetaCyc_PFLD_MONOMER or MetaCyc_TDCE_MONOMER or MetaCyc_YFID_MONOMER or MetaCyc_PFLB_MONOMER or MetaCyc_YBIW_MONOMER | -
Acetyl-CoA:acetyl-CoA C-acetyltransferase | CoA + acetoacetyl-CoA(4-) <-> 2 acetyl-CoA(4-) | intracellular | 2.3.1.16, 2.3.1.9 | S3052 | -
Butanoyl-CoA:acetate CoA-transferase | acetyl-CoA(4-) + butyrate <-> butanoyl-CoA + acetate | intracellular | 2.8.3.8 | - | -
Butanoyl-CoA:(acceptor) 2,3-oxidoreductase | H(+) + NADH(2-) + crotonoyl-CoA(4-) <-> butanoyl-CoA + NAD(+) | intracellular | 1.3.1.44, 1.3.8.1, 1.3.99.2 | S0292 | -
Succinate-semialdehyde:NAD+ oxidoreductase | 2 H(+) + NADH(2-) + succinate(2-) <-> 4-oxobutanoate + H2O + NAD(+) | intracellular | 1.2.1.16, 1.2.1.24 | MetaCyc_ALDA_MONOMER | -
(S,S)-butane-2,3-diol:NAD+ oxidoreductase | H(+) + NADH(2-) + (S)-acetoin <-> (S,S)-butane-2,3-diol + NAD(+) | intracellular | 1.1.1.4, 1.1.1.76 | - | -
(R,R)-Butane-2,3-diol:NAD+ oxidoreductase | H(+) + NADH(2-) + (R)-acetoin <-> (R,R)-butane-2,3-diol + NAD(+) | intracellular | 1.1.1.4 | - | -
(R)-Acetoin:NAD+ oxidoreductase | H(+) + NADH(2-) + butane-2,3-dione <-> (R)-acetoin + NAD(+) | intracellular | 1.1.1.303, 1.1.1.4, 1.1.1.5 | - | -
Succinate:ubiquinone oxidoreductase | succinate(2-) + Ubiquinone <-> Ubiquinol + fumarate(2-) | intracellular | 1.3.5.1 | S0586 or S0587 or S0588 or S0589 or S4574 or S4575 or S4576 or S4577 | -
(3R)-3-Hydroxybutanoyl-CoA hydro-lyase | H2O + crotonoyl-CoA(4-) <-> (R)-3-hydroxybutanoyl-CoA(4-) | intracellular | 1.1.1.36, 4.2.1.55 | - | -

Subsystem: Butanoate metabolism